Glycine and Serine Metabolism in an organism or community that the file does not name
Subsystem of SRR9220388.asm1 (Gibbons-Lab/2021_microbiome_course_data), a genome-scale metabolic model of an organism or community that the file does not name. It holds 17 reactions and 30 genes.
The model file names no subsystems; reactions are grouped by the subsystem or pathway that their identifiers have in BiGG, VMH, KEGG or MetaCyc, so a group may be only a fragment of its pathway.

1. 4-hydroxy-L-threonine aldolase (4HTHRA)
   4-Hydroxy-L-threonine ⇌ Glycolaldehyde + Glycine  (cytosol)
   Genes: k141_2212_61

2. Glycine hydroxymethyltransferase, reversible (GHMT2r), EC 2.1.2.1
   L-Serine + 5,6,7,8-Tetrahydrofolate ⇌ Glycine + H2O + 5,10-Methylenetetrahydrofolate  (cytosol)
   Genes: k141_1037_13 or k141_1644_9

3. Glycine C-acetyltransferase (GLYAT), EC 2.3.1.29, 2.3.1.37
   Acetyl-CoA + Glycine ⇌ L-2-Amino-3-oxobutanoate + Coenzyme A  (cytosol)
   Genes: k141_655_24

4. (S)-alpha-hydroxyglutarate dehydrogenase (AHGDx), EC 1.1.1.272, 1.1.1.399
   (S)-2-Hydroxyglutarate + Nicotinamide adenine dinucleotide ⇌ 2-Oxoglutarate + H+ + Nicotinamide adenine dinucleotide - reduced  (cytosol)
   Genes: k141_2203_75

5. D-serine dehydrogenase (DSERDHr)
   Nicotinamide adenine dinucleotide phosphate + D-Serine ⇌ 2-Aminomalonate semialdehyde + H+ + Nicotinamide adenine dinucleotide phosphate - reduced  (cytosol)
   Genes: k141_2287_143

6. L-serine dehydrogenase (LSERDHr), EC 1.1.1.276
   Nicotinamide adenine dinucleotide phosphate + L-Serine ⇌ 2-Aminomalonate semialdehyde + H+ + Nicotinamide adenine dinucleotide phosphate - reduced  (cytosol)
   Genes: k141_2287_143

7. Glycerate kinase (GLYCK2), EC 2.7.1.165, 2.7.1.31
   ATP + (R)-Glycerate → D-Glycerate 2-phosphate + ADP + H+  (cytosol)
   Genes: k141_2390_9 or k141_2889_156 or k141_460_77

8. Homoserine dehydrogenase  NADH   irreversible (HSDxi), EC 1.1.1.3
   L-Aspartate 4-semialdehyde + H+ + Nicotinamide adenine dinucleotide - reduced → L-Homoserine + Nicotinamide adenine dinucleotide  (cytosol)
   Genes: k141_2013_8

9. Phosphoglycerate dehydrogenase (PGCD), EC 1.1.1.95
   3-Phospho-D-glycerate + Nicotinamide adenine dinucleotide → 3-Phosphohydroxypyruvate + H+ + Nicotinamide adenine dinucleotide - reduced  (cytosol)
   Genes: k141_2203_75 or k141_2940_16 or k141_786_69

10. Phosphoserine transaminase (PSERT), EC 2.6.1.52
   3-Phosphohydroxypyruvate + L-Glutamate → 2-Oxoglutarate + O-Phospho-L-serine  (cytosol)
   Genes: k141_2212_27

11. Phosphoserine phosphatase (L-serine) (PSP_L), EC 3.1.3.3
   H2O + O-Phospho-L-serine → Phosphate + L-Serine  (cytosol)
   Genes: k141_1012_91 or k141_523_154

12. L-serine deaminase (SERD_L), EC 4.3.1.15, 4.3.1.17, 4.3.1.19
   L-Serine → Ammonium + Pyruvate  (cytosol)
   Genes: k141_1690_51 or k141_1797_8 or k141_2810_88 or k141_2889_145 or k141_2889_150 or k141_460_57 or (k141_2810_88 and k141_460_57)

13. Phospho-L-serine phosphatase (periplasmic) (PSP_Lpp), EC 3.1.3.3
   H2O + O-Phospho-L-serine → Phosphate + L-Serine  (periplasm)
   Genes: k141_2234_84 or k141_2713_10

14. Sarcosine oxidase (SARCOX), EC 1.5.3.1
   H2O + O2 + Sarcosine → Formaldehyde + Glycine + Hydrogen peroxide  (cytosol)
   Genes: k141_1037_10 or k141_3216_51

15. D-serine deaminase (SERD_D), EC 4.3.1.18
   D-Serine → Ammonium + Pyruvate  (cytosol)
   Genes: k141_2810_88 or k141_786_102

16. S-2-hydroxyglutarate oxidase (SHGO)
   (S)-2-Hydroxyglutarate + O2 → 2-Oxoglutarate + Hydrogen peroxide  (cytosol)
   Genes: k141_460_190

17. L-threonine dehydrogenase (THRD), EC 1.1.1.103
   Nicotinamide adenine dinucleotide + L-Threonine → L-2-Amino-3-oxobutanoate + H+ + Nicotinamide adenine dinucleotide - reduced  (cytosol)
   Genes: k141_2940_55 or k141_544_1 or k141_655_23